Pathway: Terpenoid backbone biosynthesis - Alcaligenes faecalis JQ135
KEGG pathway afq00900
Organism: Alcaligenes faecalis JQ135 (Prokaryotes > Bacteria > Betaproteobacteria > Alcaligenes)
The steps and any description are KEGG's general ones. This genome's genes are matched to them by orthology.
Class: Metabolism > Metabolism of terpenoids and polyketides

Terpenoids, also known as isoprenoids, are a large class of natural products consisting of isoprene (C5) units. There are two biosynthetic pathways, the mevalonate pathway and the non-mevalonate pathway or the MEP/DOXP pathway, for the terpenoid building blocks: isopentenyl diphosphate (IPP) and dimethylallyl diphosphate (DMAPP). The action of prenyltransferases then generates higher-order building blocks: geranyl diphosphate (GPP), farsenyl diphosphate (FPP), and geranylgeranyl diphosphate (GGPP), which are the precursors of monoterpenoids (C10), sesquiterpenoids (C15), and diterpenoids (C20), respectively. Condensation of these building blocks gives rise to the precursors of sterols (C30) and carotenoids (C40). The MEP/DOXP pathway is absent in higher animals and fungi, but in green plants the MEP/DOXP and mevalonate pathways co-exist in separate cellular compartments. The MEP/DOXP pathway, operating in the plastids, is responsible for the formation of essential oil monoterpenes and linalyl acetate, some sesquiterpenes, diterpenes, and carotenoids and phytol. The mevalonate pathway, operating in the cytosol, gives rise to triterpenes, sterols, and most sesquiterpenes.

## C5 isoprenoid biosynthesis, non-mevalonate pathway (module M00096, partly present)
1) D-Glyceraldehyde 3-phosphate + Pyruvate <=> 1-Deoxy-D-xylulose 5-phosphate. Pyruvate + D-Glyceraldehyde 3-phosphate <=> 1-Deoxy-D-xylulose 5-phosphate + CO2 (R05636, EC 2.2.1.7). Catalysed by 1-deoxy-D-xylulose-5-phosphate synthase: AFA_05190.
2) 1-Deoxy-D-xylulose 5-phosphate => 2-C-Methyl-D-erythritol 4-phosphate. 2-C-Methyl-D-erythritol 4-phosphate + NADP+ <=> 1-Deoxy-D-xylulose 5-phosphate + NADPH + H+ (R05688, EC 1.1.1.267). Catalysed by 1-deoxy-D-xylulose-5-phosphate reductoisomerase: AFA_10195.
3) 2-C-Methyl-D-erythritol 4-phosphate => 4-(Cytidine 5'-diphospho)-2-C-methyl-D-erythritol. 2-C-Methyl-D-erythritol 4-phosphate + CTP <=> 4-(Cytidine 5'-diphospho)-2-C-methyl-D-erythritol + Diphosphate (R05633, EC 2.7.7.60). Catalysed by 2-C-methyl-D-erythritol 4-phosphate cytidylyltransferase: AFA_13335.
4) 4-(Cytidine 5'-diphospho)-2-C-methyl-D-erythritol => 2-Phospho-4-(cytidine 5'-diphospho)-2-C-methyl-D-erythritol. 4-(Cytidine 5'-diphospho)-2-C-methyl-D-erythritol + ATP <=> 2-Phospho-4-(cytidine 5'-diphospho)-2-C-methyl-D-erythritol + ADP (R05634, EC 2.7.1.148). Catalysed by 4-diphosphocytidyl-2-C-methyl-D-erythritol kinase: AFA_02800.
5) 2-Phospho-4-(cytidine 5'-diphospho)-2-C-methyl-D-erythritol => 2-C-Methyl-D-erythritol 2,4-cyclodiphosphate. 2-Phospho-4-(cytidine 5'-diphospho)-2-C-methyl-D-erythritol <=> 2-C-Methyl-D-erythritol 2,4-cyclodiphosphate + CMP (R05637, EC 4.6.1.12). Catalysed by 2-C-methyl-D-erythritol 2,4-cyclodiphosphate synthase: AFA_13330.
6) 2-C-Methyl-D-erythritol 2,4-cyclodiphosphate => 1-Hydroxy-2-methyl-2-butenyl 4-diphosphate. 2-C-Methyl-D-erythritol 2,4-cyclodiphosphate + 2 Reduced ferredoxin <=> 1-Hydroxy-2-methyl-2-butenyl 4-diphosphate + H2O + 2 Oxidized ferredoxin (R08689, EC 1.17.7.1). Catalysed by (E)-4-hydroxy-3-methylbut-2-enyl-diphosphate synthase: AFA_11585. Alternatively: 1-Hydroxy-2-methyl-2-butenyl 4-diphosphate + H2O + Oxidized flavodoxin <=> 2-C-Methyl-D-erythritol 2,4-cyclodiphosphate + Reduced flavodoxin (R10859, EC 1.17.7.3). Catalysed by (E)-4-hydroxy-3-methylbut-2-enyl-diphosphate synthase: AFA_11585.
7) 1-Hydroxy-2-methyl-2-butenyl 4-diphosphate => Isopentenyl diphosphate. 1-Hydroxy-2-methyl-2-butenyl 4-diphosphate + 2 Reduced ferredoxin + 2 H+ <=> Isopentenyl diphosphate + 2 Oxidized ferredoxin + H2O (R05884, EC 1.17.7.4). Catalysed by 4-hydroxy-3-methylbut-2-en-1-yl diphosphate reductase: AFA_12780.
8) Isopentenyl diphosphate <=> Dimethylallyl diphosphate. Reaction R01123. No gene is listed for this step.

## C10-C20 isoprenoid biosynthesis, bacteria (module M00364, partly present)
1) Dimethylallyl diphosphate + Isopentenyl diphosphate => Geranyl diphosphate. Dimethylallyl diphosphate + Isopentenyl diphosphate <=> Diphosphate + Geranyl diphosphate (R01658, EC 2.5.1.1). Catalysed by farnesyl diphosphate synthase: AFA_05185.
2) Geranyl diphosphate + Isopentenyl diphosphate => trans,trans-Farnesyl diphosphate. Geranyl diphosphate + Isopentenyl diphosphate <=> Diphosphate + trans,trans-Farnesyl diphosphate (R02003, EC 2.5.1.10). Catalysed by farnesyl diphosphate synthase: AFA_05185.
3) trans,trans-Farnesyl diphosphate + Isopentenyl diphosphate => Geranylgeranyl diphosphate. Reaction R02061. No gene is listed for this step.

## Further reactions
* Acetyl-CoA <=> Acetoacetyl-CoA. 2 Acetyl-CoA <=> CoA + Acetoacetyl-CoA (R00238, EC 2.3.1.9). Catalysed by acetyl-CoA C-acetyltransferase: AFA_00680, AFA_10445, AFA_10450, AFA_14015, AFA_18160.
* trans-Anhydromevalonate 5-phosphate => Isopentenyl phosphate. trans-Anhydromevalonate 5-phosphate <=> Isopentenyl phosphate + CO2 (R12895, EC 4.1.1.126). Catalysed by flavin prenyltransferase: AFA_16670.
* 1-Hydroxy-2-methyl-2-butenyl 4-diphosphate => Dimethylallyl diphosphate. Dimethylallyl diphosphate + 2 Oxidized ferredoxin + H2O <=> 1-Hydroxy-2-methyl-2-butenyl 4-diphosphate + 2 Reduced ferredoxin + 2 H+ (R08210, EC 1.17.7.4). Catalysed by 4-hydroxy-3-methylbut-2-en-1-yl diphosphate reductase: AFA_12780.
* trans,trans-Farnesyl diphosphate => di-trans,poly-cis-Undecaprenyl diphosphate. trans,trans-Farnesyl diphosphate + 8 Isopentenyl diphosphate <=> di-trans,poly-cis-Undecaprenyl diphosphate + 8 Diphosphate (R06447, EC 2.5.1.31). Catalysed by undecaprenyl diphosphate synthase: uppS (AFA_10205).
* trans,trans-Farnesyl diphosphate => all-trans-Octaprenyl diphosphate. trans,trans-Farnesyl diphosphate + 5 Isopentenyl diphosphate <=> all-trans-Octaprenyl diphosphate + 5 Diphosphate (R09248, EC 2.5.1.90). Catalysed by octaprenyl-diphosphate synthase: AFA_16045.
* S-Farnesyl protein => Protein C-terminal S-farnesyl-L-cysteine. S-Farnesyl protein + H2O <=> Protein C-terminal S-farnesyl-L-cysteine + Peptide (R09845, EC 3.4.24.84). Catalysed by STE24 endopeptidase: AFA_11880.
